# Folate biosynthesis - Brevundimonas sp. 'scallop'
KEGG pathway bres00790
Organism: Brevundimonas sp. 'scallop' (Prokaryotes > Bacteria > Alphaproteobacteria > Brevundimonas)
Projected from a reference pathway through KEGG orthologs, so not all of it need apply to this organism.
Class: Metabolism > Metabolism of cofactors and vitamins

[Tetrahydrofolate biosynthesis, GTP => THF (module M00126, complete in this genome)]
Step 1: GTP => Formamidopyrimidine nucleoside triphosphate. GTP + H2O <=> Formamidopyrimidine nucleoside triphosphate (R00428, EC 3.5.4.16). Catalysed by GTP cyclohydrolase IA: folE (E4341_00155), folE (E4341_05860).
Step 2: Formamidopyrimidine nucleoside triphosphate => 2,5-Diaminopyrimidine nucleoside triphosphate. Formamidopyrimidine nucleoside triphosphate + H2O <=> 2,5-Diaminopyrimidine nucleoside triphosphate + Formate (R05046, EC 3.5.4.16). Catalysed by GTP cyclohydrolase IA: folE.
Step 3: 2,5-Diaminopyrimidine nucleoside triphosphate <=> 2,5-Diamino-6-(5'-triphosphoryl-3',4'-trihydroxy-2'-oxopentyl)-amino-4-oxopyrimidine (R05048, EC 3.5.4.16). Catalysed by GTP cyclohydrolase IA: folE.
Step 4: 2,5-Diamino-6-(5'-triphosphoryl-3',4'-trihydroxy-2'-oxopentyl)-amino-4-oxopyrimidine => 7,8-Dihydroneopterin 3'-triphosphate. 7,8-Dihydroneopterin 3'-triphosphate + H2O <=> 2,5-Diamino-6-(5'-triphosphoryl-3',4'-trihydroxy-2'-oxopentyl)-amino-4-oxopyrimidine (R04639, EC 3.5.4.16). Catalysed by GTP cyclohydrolase IA: folE.
Step 5: 7,8-Dihydroneopterin 3'-triphosphate => Dihydroneopterin phosphate. Reaction R04638. No gene is listed for this step.
Step 6: Dihydroneopterin phosphate => 7,8-Dihydroneopterin. Reaction R04621. No gene is listed for this step.
Alternative to steps 5-6: 7,8-Dihydroneopterin 3'-triphosphate => 7,8-Dihydroneopterin. 7,8-Dihydroneopterin 3'-triphosphate + 3 H2O <=> 7,8-Dihydroneopterin + 3 Orthophosphate (R04620, EC 3.1.3.1). Catalysed by alkaline phosphatase D: E4341_08075.
Step 7: 7,8-Dihydroneopterin => 6-(Hydroxymethyl)-7,8-dihydropterin. 7,8-Dihydroneopterin <=> Glycolaldehyde + 6-(Hydroxymethyl)-7,8-dihydropterin (R03504, EC 4.1.2.25). Catalysed by 7,8-dihydroneopterin aldolase/epimerase/oxygenase: folB (E4341_12850).
Step 8: 6-(Hydroxymethyl)-7,8-dihydropterin => 6-Hydroxymethyl-7,8-dihydropterin diphosphate. ATP + 6-(Hydroxymethyl)-7,8-dihydropterin <=> AMP + 6-Hydroxymethyl-7,8-dihydropterin diphosphate (R03503, EC 2.7.6.3). Catalysed by 2-amino-4-hydroxy-6-hydroxymethyldihydropteridine diphosphokinase: folK (E4341_09285).
Step 9: From the product of step 7: 6-(Hydroxymethyl)-7,8-dihydropterin => Dihydropteroate. 6-(Hydroxymethyl)-7,8-dihydropterin + 4-Aminobenzoate <=> Dihydropteroate + H2O (R03066, EC 2.5.1.15). Catalysed by dihydropteroate synthase: folP (E4341_14650).
Step 10: From the product of step 8: 6-Hydroxymethyl-7,8-dihydropterin diphosphate => Dihydropteroate. 6-Hydroxymethyl-7,8-dihydropterin diphosphate + 4-Aminobenzoate <=> Diphosphate + Dihydropteroate (R03067, EC 2.5.1.15). Catalysed by dihydropteroate synthase: folP.
Step 11: Dihydropteroate => Dihydrofolate. ATP + Dihydropteroate + L-Glutamate <=> ADP + Orthophosphate + Dihydrofolate (R02237, EC 6.3.2.12, 6.3.2.17). Catalysed by dihydrofolate synthase / folylpolyglutamate synthase: E4341_03720.
Step 12: Dihydrofolate <=> Tetrahydrofolate. Tetrahydrofolate + NAD+ <=> Dihydrofolate + NADH + H+ (R00936, EC 1.5.1.3). Catalysed by dihydrofolate reductase: E4341_09500. Alternatively: Tetrahydrofolate + NADP+ <=> Dihydrofolate + NADPH + H+ (R00939, EC 1.5.1.3). Catalysed by dihydrofolate reductase: E4341_09500.

[PreQ1 biosynthesis, GTP => 7-Aminomethyl-7-deazaguanine (module M00988, complete in this genome)]
Step 1: GTP => Formamidopyrimidine nucleoside triphosphate. Reaction R00428 (folE), as in step 1 of module M00126.
Step 2: Formamidopyrimidine nucleoside triphosphate => 2,5-Diaminopyrimidine nucleoside triphosphate. Reaction R05046 (folE), as in step 2 of module M00126.
Step 3: 2,5-Diaminopyrimidine nucleoside triphosphate => 2,5-Diamino-6-(5'-triphosphoryl-3',4'-trihydroxy-2'-oxopentyl)-amino-4-oxopyrimidine. Reaction R05048 (folE), as in step 3 of module M00126.
Step 4: 2,5-Diamino-6-(5'-triphosphoryl-3',4'-trihydroxy-2'-oxopentyl)-amino-4-oxopyrimidine => 7,8-Dihydroneopterin 3'-triphosphate. Reaction R04639 (folE), as in step 4 of module M00126.
Step 5: 7,8-Dihydroneopterin 3'-triphosphate => 6-Carboxy-5,6,7,8-tetrahydropterin. 7,8-Dihydroneopterin 3'-triphosphate + H2O <=> 6-Carboxy-5,6,7,8-tetrahydropterin + Acetaldehyde + Triphosphate (R09959, EC 4.1.2.50). Catalysed by 6-pyruvoyltetrahydropterin/6-carboxytetrahydropterin synthase: E4341_06325, E4341_12785.
Step 6: 6-Carboxy-5,6,7,8-tetrahydropterin => 7-Carboxy-7-carbaguanine. 6-Carboxy-5,6,7,8-tetrahydropterin <=> 7-Carboxy-7-carbaguanine + Ammonia (R10002, EC 4.3.99.3). Catalysed by 7-carboxy-7-deazaguanine synthase: queE (E4341_06320).
Step 7: 7-Carboxy-7-carbaguanine => 7-Cyano-7-carbaguanine. 2 ATP + Ammonia + 7-Carboxy-7-carbaguanine <=> 2 AMP + 2 Diphosphate + 7-Cyano-7-carbaguanine (R09978, EC 6.3.4.20). Catalysed by 7-cyano-7-deazaguanine synthase: queC (E4341_06315).
Step 8: 7-Cyano-7-carbaguanine => 7-Aminomethyl-7-carbaguanine. 7-Aminomethyl-7-carbaguanine + 2 NADP+ <=> 7-Cyano-7-carbaguanine + 2 NADPH + 2 H+ (R07605, EC 1.7.1.13). Catalysed by 7-cyano-7-deazaguanine reductase: queF (E4341_06725).

[Further reactions]
GTP => 2,5-Diamino-6-(5-phospho-D-ribosylamino)pyrimidin-4(3H)-one. GTP + 4 H2O <=> Formate + 2,5-Diamino-6-(5-phospho-D-ribosylamino)pyrimidin-4(3H)-one + 2 Orthophosphate (R00425, EC 3.5.4.25). Catalysed by 3,4-dihydroxy 2-butanone 4-phosphate synthase / GTP cyclohydrolase II: ribB (E4341_08895).
7,8-Dihydroneopterin 3'-triphosphate => 6-Pyruvoyltetrahydropterin. 7,8-Dihydroneopterin 3'-triphosphate <=> 6-Pyruvoyltetrahydropterin + Triphosphate (R04286, EC 4.2.3.12). Catalysed by 6-pyruvoyltetrahydropterin/6-carboxytetrahydropterin synthase: E4341_06325, E4341_12785.
7,8-Dihydroneopterin => 7,8-Dihydroxanthopterin. 7,8-Dihydroneopterin + Oxygen <=> 7,8-Dihydroxanthopterin + Formate + Glycolaldehyde (R11037, EC 1.13.11.81). Catalysed by 7,8-dihydroneopterin aldolase/epimerase/oxygenase: folB.
7,8-Dihydroneopterin <=> 7,8-Dihydromonapterin (R11073, EC 5.1.99.8). Catalysed by 7,8-dihydroneopterin aldolase/epimerase/oxygenase: folB.
Dihydrofolate <=> Folate. Dihydrofolate + NAD+ <=> Folate + NADH + H+ (R02235, EC 1.5.1.3). Catalysed by dihydrofolate reductase: E4341_09500.
Folate => Tetrahydrofolate. Tetrahydrofolate + 2 NAD+ <=> Folate + 2 NADH + 2 H+ (R00937, EC 1.5.1.3). Catalysed by dihydrofolate reductase: E4341_09500.
Tetrahydrofolate <=> THF-L-glutamate. ATP + Tetrahydrofolate + L-Glutamate <=> ADP + Orthophosphate + THF-L-glutamate (R00942, EC 6.3.2.17). Catalysed by dihydrofolate synthase / folylpolyglutamate synthase: E4341_03720.
Folate => Tetrahydrofolate. Tetrahydrofolate + 2 NADP+ <=> Folate + 2 NADPH + 2 H+ (R00940, EC 1.5.1.3). Catalysed by dihydrofolate reductase: E4341_09500.
Dihydrofolate <=> Folate. Dihydrofolate + NADP+ <=> Folate + NADPH + H+ (R02236, EC 1.5.1.3). Catalysed by dihydrofolate reductase: E4341_09500.
Tetrahydrobiopterin => 4a-Hydroxytetrahydrobiopterin. L-Phenylalanine + Tetrahydrobiopterin + Oxygen <=> L-Tyrosine + 4a-Hydroxytetrahydrobiopterin (R07211, EC 1.14.16.1). Catalysed by phenylalanine-4-hydroxylase: E4341_11520.
4a-Hydroxytetrahydrobiopterin => Dihydrobiopterin. 4a-Hydroxytetrahydrobiopterin <=> Dihydrobiopterin + H2O (R04734, EC 4.2.1.96). Catalysed by 4a-hydroxytetrahydrobiopterin dehydratase: E4341_01420.
7,8-Dihydrobiopterin => Tetrahydrobiopterin. Tetrahydrobiopterin + NADP+ <=> 7,8-Dihydrobiopterin + NADPH + H+ (R11765, EC 1.5.1.3). Catalysed by dihydrofolate reductase: E4341_09500.
Chorismate => 4-Amino-4-deoxychorismate. Chorismate + L-Glutamine <=> 4-Amino-4-deoxychorismate + L-Glutamate (R01716, EC 2.6.1.85). Catalysed by para-aminobenzoate synthetase component I: E4341_03350.
THF-polyglutamate <=> THF-polyglutamate. ATP + THF-polyglutamate(n) + L-Glutamate <=> ADP + Orthophosphate + THF-polyglutamate(n+1) (R04241, EC 6.3.2.17). Catalysed by dihydrofolate synthase / folylpolyglutamate synthase: E4341_03720.

[Modules complete in this genome]
Tetrahydrofolate biosynthesis, GTP => THF (M00126)
PreQ1 biosynthesis, GTP => 7-Aminomethyl-7-deazaguanine (M00988)
